Pentose and glucuronate interconversions in Enterococcus faecium E1620
Subsystem of AGORA2 Enterococcus faecium E1620, a genome-scale metabolic model of Enterococcus faecium E1620, version 2.01. It holds 7 reactions and 7 genes.

reaction | equation | compartment | EC | gene rule | PMID
ABTOXy: L-arabinitol:NADP oxidoreductase | L-arabinitol + Nicotinamide adenine dinucleotide phosphate <=> L-arabinose + proton + Nicotinamide adenine dinucleotide phosphate - reduced | cytosol | 1.1.1.21 | OIK_RS11400 | -
ARAI: L-arabinose isomerase | L-arabinose <=> L-Ribulose | cytosol | 5.3.1.4 | OIK_RS13590 | -
MANAO: Mannonate oxidoreductase | D-Mannonate + Nicotinamide adenine dinucleotide <=> D-Fructuronate + proton + Nicotinamide adenine dinucleotide - reduced | cytosol | 1.1.1.57 | OIK_RS13160 | -
MNNH: D-mannonate hydrolyase | D-Mannonate => 2-Dehydro-3-deoxy-D-gluconate + Water | cytosol | 4.2.1.8 | OIK_RS13155 | -
DDGLK: 2-dehydro-3-deoxygluconokinase | 2-Dehydro-3-deoxy-D-gluconate + ATP => 2-Dehydro-3-deoxy-D-gluconate 6-phosphate + ADP + proton | cytosol | 2.7.1.178, 2.7.1.45 | OIK_RS14480 | -
RB5PE: L-ribulose-5-phosphate 3-epimerase | L-Ribulose 5-phosphate <=> L-Xylulose 5-phosphate | cytosol | 5.1.3.22, 5.-.-.- | 1138904.3.2233_38.peg | -
RBP4E: L-ribulose-phosphate 4-epimerase | L-Ribulose 5-phosphate <=> D-xylulose 5-phosphate(2-) | cytosol | 5.1.3.4 | OIK_RS13585 | -

Genes: OIK_RS11400, OIK_RS13590, OIK_RS14480, OIK_RS13160, OIK_RS13155, 1138904.3.2233_38.peg, OIK_RS13585